# De Novo Triacylglycerol Biosynthesis TG(16:1(9Z)/18:1(9Z)/18:1(9Z)) (SMP0065544, PW066554)

Organism: Mus musculus
Category: Metabolic

## Summary
A triglyceride (TG, triacylglycerol, TAG, or triacylglyceride) is an ester derived from glycerol and three fatty acids. Triglycerides are the main constituents of body fat in humans and other animals, as well as vegetable fat. They are also present in the blood to enable the bidirectional transference of adipose fat and blood glucose from the liver, and are a major component of human skin oils (Wikipedia). De novo biosynthesis of triglycerides is also known as the phosphatidic acid pathway, and it is mainly associated with the liver and adipose tissue. All membrane-localized enzymes are coloured dark green in the image. First, dihydroxyacetone phosphate (or glycerone phosphate) from glycolysis is used by the cytosolic enzyme glycerol-3-phosphate dehydrogenase [NAD(+)] to synthesize sn-glycerol 3-phosphate. Second, the mitochondrial outer membrane enzyme glycerol-3-phosphate acyltransferase esterifies an acyl-group to the sn-1 position of sn-glycerol 3-phosphate to form 1-acyl-sn-glycerol 3-phosphate (lysophosphatidic acid or LPA). The next three steps are localized to the endoplasmic reticulum membrane. The enzyme 1-acyl-sn-glycerol-3-phosphate acyltransferase converts LPA into phosphatidic acid (1,2-diacyl-sn-glycerol 3-phosphate) by esterifying an acyl-group to the sn-2 position of the glycerol backbone. Next, magnesium-dependent phosphatidate phosphatase catalyzes the conversion of phosphatidic acid into diacylglycerol. Last, the enzyme diacylglycerol O-acyltransferase synthesizes triacylglycerol from diacylglycerol and a fatty acyl-CoA.

## Proteins
Diacylglycerol O-acyltransferase 1 (Dgat1, Q9Z2A7); Glycerol-3-phosphate acyltransferase 1, mitochondrial (Gpam, Q61586); Phosphatidate phosphatase LPIN1 (Lpin1, Q91ZP3); 1-acyl-sn-glycerol-3-phosphate acyltransferase beta (Agpat2, Q8K3K7); Glycerol-3-phosphate dehydrogenase [NAD(+)], cytoplasmic (Gpd1, P13707)

## Metabolites
Coenzyme A; DG(16:1(9Z)/18:1(9Z)/0:0); Dihydroxyacetone phosphate; Glycerol 3-phosphate; Hydrogen Ion; LPA(16:1(9Z)/0:0); NAD; NADH; Oleoyl-CoA; PA(16:1(9Z)/18:1(9Z)); Palmitoleyl-CoA; Phosphate; TG(16:1(9Z)/18:1(9Z)/18:1(9Z))[iso3]; Water

## Reactions and transport
1. NADH + Dihydroxyacetone phosphate + Hydrogen Ion => NAD + Glycerol 3-phosphate; catalyst: Glycerol-3-phosphate dehydrogenase [NAD(+)], cytoplasmic (Gpd1)
2. Palmitoleyl-CoA + Glycerol 3-phosphate => Coenzyme A + LPA(16:1(9Z)/0:0); catalyst: Glycerol-3-phosphate acyltransferase 1, mitochondrial (Gpam)
3. Transport: LPA(16:1(9Z)/0:0) [Mitochondrial Outer Membrane] => LPA(16:1(9Z)/0:0) [Endoplasmic Reticulum Membrane]
4. LPA(16:1(9Z)/0:0) + Oleoyl-CoA => Coenzyme A + PA(16:1(9Z)/18:1(9Z)); catalyst: 1-acyl-sn-glycerol-3-phosphate acyltransferase beta (Agpat2)
5. PA(16:1(9Z)/18:1(9Z)) + Water => DG(16:1(9Z)/18:1(9Z)/0:0) + Phosphate; catalyst: Phosphatidate phosphatase LPIN1 (Lpin1)
6. Oleoyl-CoA + DG(16:1(9Z)/18:1(9Z)/0:0) => Coenzyme A + TG(16:1(9Z)/18:1(9Z)/18:1(9Z))[iso3]; catalyst: Diacylglycerol O-acyltransferase 1 (Dgat1)

## Linked pathways
Glycolysis via Dihydroxyacetone phosphate